EMBL GEMs Obesumbacterium proteus DSM 2777: Transport, extracellular
Organism: Obesumbacterium proteus DSM 2777
56 reactions and 50 genes.
The model file names no subsystems; reactions are grouped by the subsystem or pathway that their identifiers have in BiGG, VMH, KEGG or MetaCyc, so a group may be only a fragment of its pathway.

- 4-Aminobutanoate [extracellular space] + H+ [extracellular space] <-> 4-Aminobutanoate [cytosol] + H+ [cytosol]. 4 aminobutyrate reversible transport in via proton symport, encoded by WP_061553514.1.
- Acetaldehyde [extracellular space] <-> Acetaldehyde [cytosol]. Acetaldehyde reversible transport, spontaneous (no gene).
- Phosphoenolpyruvate [cytosol] + N-Acetyl-D-mannosamine [extracellular space] -> N-Acetyl-D-mannosamine 6-phosphate [cytosol] + Pyruvate [cytosol]. N-acetyl-D-mannosamine transport via PTS, encoded by ptsH [WP_005971891_1] and XK97_RS00150 [WP_008813635_1] and XK97_RS00145 [WP_025796822_1] and WP_061554115.1 and WP_061554498.1.
- H+ [extracellular space] + Pyruvate [extracellular space] <-> H+ [cytosol] + Pyruvate [cytosol]. Pyruvate transport in via proton symport, encoded by XK97_RS13655 [WP_046458986_1].
- N-Acetylneuraminate [extracellular space] + H+ [extracellular space] -> N-Acetylneuraminate [cytosol] + H+ [cytosol]. N-acetylneuraminate proton symport, encoded by WP_061553516.1.
- Adenine [extracellular space] + H+ [extracellular space] -> Adenine [cytosol] + H+ [cytosol]. Adenine transport in via proton symport, encoded by WP_061553111.1.
- 2-Oxoglutarate [extracellular space] + H+ [extracellular space] <-> 2-Oxoglutarate [cytosol] + H+ [cytosol]. 2 oxoglutarate reversible transport via symport, encoded by WP_061553355.1.
- L-Alanine [extracellular space] + H+ [extracellular space] <-> L-Alanine [cytosol] + H+ [cytosol]. L alanine reversible transport via proton symport, encoded by cycA [WP_046458062_1] or WP_061553509.1.
- L-Aspartate [extracellular space] + 2 H+ [extracellular space] -> L-Aspartate [cytosol] + 2 H+ [cytosol]. Aspartate transport via proton symport (2 H), encoded by XK97_RS09825 [WP_025799519_1].
- L-Aspartate [extracellular space] + 3 H+ [extracellular space] -> L-Aspartate [cytosol] + 3 H+ [cytosol]. L-asparate transport via proton symport (3 H), encoded by XK97_RS09275 [WP_043491083_1] or WP_061555271.1.
- 1,5-Diaminopentane [cytosol] + H+ [extracellular space] + L-Lysine [extracellular space] -> H+ [cytosol] + L-Lysine [cytosol] + 1,5-Diaminopentane [extracellular space]. Lysine/Cadaverine antiporter, encoded by cadB [WP_046458963_1].
- CO2 [extracellular space] <-> CO2 [cytosol]. CO2 transporter via diffusion, spontaneous (no gene).
- Gamma-butyrobetaine [cytosol] + L-Carnitine [extracellular space] -> L-Carnitine [cytosol] + Gamma-butyrobetaine [extracellular space]. Carnitine/butyrobetaine antiporter, encoded by WP_043489156.1.
- Deoxyadenosine [extracellular space] + H+ [extracellular space] -> Deoxyadenosine [cytosol] + H+ [cytosol]. Deoxyadenosine transport in via proton symport, encoded by XK97_RS07950 [WP_025800785_1] or WP_046459854.1.
- Deoxycytidine [extracellular space] + H+ [extracellular space] -> Deoxycytidine [cytosol] + H+ [cytosol]. Deoxycytidine transport in via proton symport, encoded by XK97_RS07950 [WP_025800785_1] or WP_046459854.1.
- H+ [extracellular space] + D-Lactate [extracellular space] <-> H+ [cytosol] + D-Lactate [cytosol]. D lactate transport via proton symport, encoded by lldP [WP_046458603_1].
- Deoxyuridine [extracellular space] + H+ [extracellular space] -> Deoxyuridine [cytosol] + H+ [cytosol]. Deoxyuridine transport in via proton symport, encoded by XK97_RS07950 [WP_025800785_1] or WP_046459854.1.
- Formate [extracellular space] <-> Formate [cytosol]. Formate transport via diffusion, encoded by focA [WP_025800961_1].
- Phosphoenolpyruvate [cytosol] + D-Fructose [extracellular space] -> D-Fructose 6-phosphate [cytosol] + Pyruvate [cytosol]. Fructose transport via PEP:Pyr PTS (f6p generating), encoded by ptsH [WP_005971891_1] and XK97_RS00150 [WP_008813635_1] and XK97_RS00145 [WP_025796822_1] and WP_061554115.1 and WP_061554498.1.
- L-Fucose [extracellular space] + H+ [extracellular space] <-> L-Fucose [cytosol] + H+ [cytosol]. L-fucose transport via proton symport, encoded by WP_061552820.1.
- Fumarate [extracellular space] + 2 H+ [extracellular space] -> Fumarate [cytosol] + 2 H+ [cytosol]. Fumarate transport via proton symport (2 H), encoded by XK97_RS09825 [WP_025799519_1].
- Fumarate [extracellular space] + 3 H+ [extracellular space] -> Fumarate [cytosol] + 3 H+ [cytosol]. Fumarate transport via proton symport (3 H), encoded by dcuC [WP_025798173_1] or XK97_RS09275 [WP_043491083_1] or WP_061555271.1.
- D-Glucose [extracellular space] + H+ [extracellular space] -> D-Glucose [cytosol] + H+ [cytosol]. D-glucose transport in via proton symport, encoded by WP_046359342.1 or WP_061553643.1.
- D-Glyceraldehyde [extracellular space] <-> D-Glyceraldehyde [cytosol]. Glyceraldehyde facilitated diffusion, encoded by XK97_RS12905 [WP_046458887_1].
- Glycolate [extracellular space] + H+ [extracellular space] <-> Glycolate [cytosol] + H+ [cytosol]. Glycolate transport via proton symport, reversible, encoded by lldP [WP_046458603_1].
- Glycerol [cytosol] <-> Glycerol [extracellular space]. Glycerol transport via channel, encoded by XK97_RS12905 [WP_046458887_1].
- Glycine [extracellular space] + H+ [extracellular space] <-> Glycine [cytosol] + H+ [cytosol]. Glycine reversible transport via proton symport, encoded by cycA [WP_046458062_1] or WP_061553509.1.
- Guanine [extracellular space] + H+ [extracellular space] -> Guanine [cytosol] + H+ [cytosol]. Guanine reversible transport via proton symport, encoded by WP_061553111.1.
- H2O [extracellular space] <-> H2O [cytosol]. H2O transport via diffusion, encoded by aqpZ [WP_025797214_1] (can also be spontaneous).
- H+ [extracellular space] + Potassium [extracellular space] -> H+ [cytosol] + Potassium [cytosol]. Potassium reversible transport  via proton symport, encoded by trkH [WP_025802255_1] or WP_039185889.1.
- H+ [extracellular space] + Lactose [extracellular space] <-> H+ [cytosol] + Lactose [cytosol]. Lactose transport via proton symport, no gene assigned.
- H+ [extracellular space] + L-Lactate [extracellular space] <-> H+ [cytosol] + L-Lactate [cytosol]. L lactate reversible transport via proton symport, encoded by lldP [WP_046458603_1] or XK97_RS13655 [WP_046458986_1].
- H+ [extracellular space] + L-Lysine [extracellular space] -> H+ [cytosol] + L-Lysine [cytosol]. L lysine reversible transport via proton symport, encoded by XK97_RS12490 [WP_040044611_1].
- 2 H+ [extracellular space] + L-Malate [extracellular space] -> 2 H+ [cytosol] + L-Malate [cytosol]. Malate transport via proton symport (2 H), encoded by XK97_RS09825 [WP_025799519_1].
- 3 H+ [extracellular space] + L-Malate [extracellular space] -> 3 H+ [cytosol] + L-Malate [cytosol]. Malate transport via proton symport (3 H), encoded by XK97_RS09275 [WP_043491083_1] or WP_061555271.1.
- ATP [cytosol] + H2O [cytosol] + Maltopentaose [extracellular space] -> ADP [cytosol] + H+ [cytosol] + Maltopentaose [cytosol] + Phosphate [cytosol]. Maltopentaose transport via ABC system, encoded by malG [WP_046457552_1] and malK [WP_046457554_1] and WP_061553002.1 and WP_061553003.1 and WP_061553004.1.
- ATP [cytosol] + H2O [cytosol] + Maltotetraose [extracellular space] -> ADP [cytosol] + H+ [cytosol] + Maltotetraose [cytosol] + Phosphate [cytosol]. Maltotetraose transport via ABC system (EC 3.6.3), encoded by malG [WP_046457552_1] and malK [WP_046457554_1] and WP_061553002.1 and WP_061553003.1 and WP_061553004.1.
- H+ [extracellular space] + Melibiose [extracellular space] -> H+ [cytosol] + Melibiose [cytosol]. Melibiose transport in via symport, no gene assigned.
- Sodium [cytosol] + H+ [extracellular space] -> H+ [cytosol] + Sodium [extracellular space]. Sodium proton antiporter  HNA is 11, encoded by WP_025801707.1 or XK97_RS12640 [WP_043489901_1] or WP_061553373.1 or WP_061553852.1.
- 2 Sodium [cytosol] + 3 H+ [extracellular space] -> 3 H+ [cytosol] + 2 Sodium [extracellular space]. Sodium proton antiporter (H:NA is 1.5), encoded by WP_061553860.1.
- Ammonium [extracellular space] <-> Ammonium [cytosol]. Ammonia reversible transport, encoded by WP_061555442.1 (can also be spontaneous).
- NMN [extracellular space] -> NMN [cytosol]. NMN permease, encoded by WP_061554612.1.
- O2 [extracellular space] <-> O2 [cytosol]. O2 transport  diffusion, spontaneous (no gene).
- Sodium [extracellular space] + (R)-Pantothenate [extracellular space] <-> Sodium [cytosol] + (R)-Pantothenate [cytosol]. Pantothenate sodium symporter, encoded by WP_061553387.1.
- H+ [extracellular space] + L-Proline [extracellular space] <-> H+ [cytosol] + L-Proline [cytosol]. L proline reversible transport via proton symport, encoded by proP [WP_046459078_1].
- Sodium [extracellular space] + L-Proline [extracellular space] -> Sodium [cytosol] + L-Proline [cytosol]. Na+/Proline-L symporter, encoded by WP_046457430.1.
- Ornithine [cytosol] + Putrescine [extracellular space] <-> Putrescine [cytosol] + Ornithine [extracellular space]. Putrescine/ornithine antiporter, encoded by WP_061552827.1.
- H+ [extracellular space] + Putrescine [extracellular space] -> H+ [cytosol] + Putrescine [cytosol]. Putrescine transport in via proton symport, reversible, encoded by WP_061552827.1.
- 2 Sodium [extracellular space] + Sulfate [extracellular space] -> 2 Sodium [cytosol] + Sulfate [cytosol]. SO4t4 2, encoded by WP_061554764.1.
- Spermidine [cytosol] + H+ [extracellular space] -> H+ [cytosol] + Spermidine [extracellular space]. Spermidine transport out via proton antiport, encoded by WP_061554940.1.
- Urea [extracellular space] <-> Urea [cytosol]. Urea transport via facilitate diffusion, encoded by XK97_RS12905 [WP_046458887_1].
- H+ [extracellular space] + Uridine [extracellular space] -> H+ [cytosol] + Uridine [cytosol]. Uridine transport in via proton symport, encoded by XK97_RS07950 [WP_025800785_1] or WP_046459854.1.
- Succinate [cytosol] + Citrate [extracellular space] -> Citrate [cytosol] + Succinate [extracellular space]. Citrate transport via succinate antiport, encoded by WP_061553000.1.
- 2 H+ [extracellular space] + Succinate [extracellular space] -> 2 H+ [cytosol] + Succinate [cytosol]. Succinate transport via proton symport (2 H), encoded by XK97_RS09825 [WP_025799519_1].
- H+ [extracellular space] + Succinate [extracellular space] <-> H+ [cytosol] + Succinate [cytosol]. Succinate transport via proton symport, encoded by XK97_RS06645 [WP_046457934_1].
- 3 H+ [extracellular space] + Succinate [extracellular space] -> 3 H+ [cytosol] + Succinate [cytosol]. Succintate transport via proton symport (3 H), encoded by XK97_RS09275 [WP_043491083_1] or WP_061555271.1.